blankName (saracardoso/Metabolic_Models): Pyruvate metabolism
Organism: Homo sapiens
33 reactions and 47 genes.

- acetaldehyde + H2O + NAD+ → acetate + 2 H+ + NADH in the cytosol. MAR01568 (EC 1.2.1.4, 1.2.1.5), encoded by ALDH3B1 or ALDH3A1 or ALDH3B2 or ALDH1A3. PMID 11790142, 2060039, 2549038, 4387261, 8155713, 8328987. Rhea 25295, 25294; KEGG R00710; MetaNetX MNXR95749. Closed in the default model.
- malate + NAD+ → CO2 + NADH + pyruvate in the mitochondria. MAR04087 (EC 1.1.1.38, 1.1.1.39), encoded by ME2 or ME3. PMID 15989682, 16171388, 4407365, 4778267, 7757881, 8106447. KEGG R00214; MetaNetX MNXR101446. Closed in the default model.
- ATP + HCO3- + pyruvate → ADP + H+ + OAA + Pi in the mitochondria. MAR04143 (EC 6.4.1.1), encoded by PC. PMID 12437512, 7918683. Rhea 20845, 20844; KEGG R00344; MetaNetX MNXR102391.
- GTP + OAA → CO2 + GDP + PEP in the mitochondria. MAR04103 (EC 4.1.1.32), encoded by PCK2. PMID 11851336, 14505680, 728402, 8325643, 8645161. Rhea 10389, 10388; KEGG R00431; MetaNetX MNXR102487.
- H+ + NADH + pyruvate ⇌ L-lactate + NAD+ in the mitochondria. MAR04280 (EC 1.1.1.27), encoded by LDHB or LDHA or UEVLD or LDHC or LDHAL6A or LDHAL6B. PMID 12042361, 17045662, 7449128, 9927705, 18253497. KEGG R00703; MetaNetX MNXR101040.
- malate + NADP+ → CO2 + NADPH + pyruvate in the cytosol. MAR04089 (EC 1.1.1.38, 1.1.1.40), encoded by RWDD2A or ME1. PMID 15989682, 16171388, 1935931, 4407365, 4778267, 7757881, 8106447. KEGG R00216; MetaNetX MNXR101443. Closed in the default model.
- D-lactate + NAD+ ⇌ H+ + NADH + pyruvate in the cytosol. MAR08512 (EC 1.1.2.4), encoded by LDHD. KEGG R00704; MetaNetX MNXR101037.
- malate + NADP+ → CO2 + NADPH + pyruvate in the mitochondria. MAR04091 (EC 1.1.1.38, 1.1.1.40), encoded by ME2 or ME3. PMID 15989682, 16171388, 1935931, 4407365, 4778267, 7757881, 8106447. KEGG R00216; MetaNetX MNXR101443. Closed in the default model.
- acetyl-CoA + H2O → acetate + CoA + H+ in the cytosol. MAR04093 (EC 3.1.2.1), encoded by ACOT12. PMID 11322891, 12545200, 16951743, 34392, 6151837, 7696329. Rhea 20290, 20289; KEGG R00227; MetaNetX MNXR95363. Closed in the default model.
- acetyl-CoA + H2O → acetate + CoA + H+ in the mitochondria. MAR04095 (EC 3.1.2.1), encoded by ACOT12. PMID 11322891, 12545200, 16951743, 34392, 6151837, 7696329. Rhea 20290, 20289; KEGG R00227; MetaNetX MNXR95363. Closed in the default model.
- GTP + OAA → CO2 + GDP + PEP in the cytosol. MAR04101 (EC 4.1.1.32), encoded by PCK1. PMID 11851336, 14505680, 728402, 8325643, 8645161. Rhea 10389, 10388; KEGG R00431; MetaNetX MNXR102487. Closed in the default model.
- CDP + H+ + PEP → CTP + pyruvate in the cytosol. MAR04193 (EC 2.7.1.40), encoded by PKM or PKLR. PMID 1009117, 7154942. Rhea 56954, 56952; KEGG R00572; MetaNetX MNXR103373.
- acetone + H+ + NADPH + O2 → H2O + hydroxyacetone + NADP+ in the cytosol. MAR08498, encoded by CYP2E1. MetaNetX MNXR95423.
- H+ + hydroxyacetone + NADPH + O2 → 2 H2O + methylglyoxal + NADP+ in the cytosol. MAR08499, encoded by CYP2E1. MetaNetX MNXR95422.
- GSH + methylglyoxal → (R)-S-lactoylglutathione in the cytosol. MAR03853 (EC 4.4.1.5), encoded by GLO1 or GLOD4. Rhea 19071, 19069; KEGG R02530; MetaNetX MNXR100355.
- (R)-S-lactoylglutathione + H2O → D-lactate + GSH + H+ in the cytosol. MAR03857 (EC 3.1.2.6), encoded by HAGH or HAGHL. KEGG R01736; MetaNetX MNXR100353.
- D-lactate [cytosol] + 2 ferricytochrome C [mitochondria] → 2 ferrocytochrome C [mitochondria] + 2 H+ [cytosol] + pyruvate [cytosol]. MAR03859 (EC 1.1.2.4), encoded by LDHD or CYB5D1. KEGG R00197; MetaNetX MNXR106428.
- (R)-S-lactoylglutathione + H+ + NADH → D-lactaldehyde + GSH + NAD+ in the cytosol. MAR08502 (EC 1.1.1.1), encoded by ADHFE1 or ADH6 or ADH1A or ADH7 or ADH1B or ADH5 or ADH4 or ADH1C. KEGG R03082; MetaNetX MNXR101009. Closed in the default model.
- D-lactaldehyde + H2O + NAD+ → D-lactate + 2 H+ + NADH in the cytosol. MAR08504 (EC 1.2.1.3), encoded by ALDH3A2 or ALDH2 or ALDH1B1 or ALDH9A1 or ALDH7A1. KEGG R01735; MetaNetX MNXR101019. Closed in the default model.
- D-lactaldehyde + H+ + NADPH → NADP+ + propane-1,2-diol in the cytosol. MAR08509 (EC 1.1.1.21, 1.1.1.2), encoded by AKR7A2 or AKR1B1 or AKR1A1. MetaNetX MNXR103108.
- NAD+ + propane-1,2-diol → D-lactaldehyde + H+ + NADH in the cytosol. MAR08507, encoded by ADHFE1 or ADH6 or PTGR3 or ADH1A or ADH7 or ADH1B or ADH5 or ADH4 or ADH1C. MetaNetX MNXR95713. Closed in the default model.
- NAD+ + propane-1,2-diol → H+ + lactaldehyde + NADH in the cytosol. MAR08508, encoded by ADHFE1 or ADH6 or PTGR3 or ADH1A or ADH7 or ADH1B or ADH5 or ADH4 or ADH1C. MetaNetX MNXR95714. Closed in the default model.
- H+ + lactaldehyde + NADPH → NADP+ + propane-1,2-diol in the cytosol. MAR03855 (EC 1.1.1.21), encoded by AKR1B1 or AKR1B10. KEGG R02577; MetaNetX MNXR107414.
- H2O + lactaldehyde + NAD+ → 2 H+ + L-lactate + NADH in the cytosol. MAR08503 (EC 1.2.1.4, 1.2.1.5), encoded by ALDH3B1 or ALDH3A2 or ALDH3A1 or ALDH3B2 or ALDH9A1 or ALDH7A1 or ALDH1A3. MetaNetX MNXR101018. Closed in the default model.
- 2 ferricytochrome C [mitochondria] + L-lactate [cytosol] → 2 ferrocytochrome C [mitochondria] + 2 H+ [cytosol] + pyruvate [cytosol]. MAR08514 (EC 1.1.2.4), encoded by LDHD or CYB5D1. KEGG R00196.
- H+ + methylglyoxal + NADH → lactaldehyde + NAD+ in the cytosol. MAR03854 (EC 1.1.1.21), encoded by AKR1B1 or AKR1B10. KEGG R02531; MetaNetX MNXR95715.
- H+ + methylglyoxal + NADPH → hydroxyacetone + NADP+ in the cytosol. MAR08497 (EC 1.1.1.21, 1.1.1.2), encoded by AKR7A2 or AKR1B1 or AKR1A1. Rhea 27988, 27986; KEGG R02528; MetaNetX MNXR95788.
- H+ + hydroxyacetone + NADPH → NADP+ + propane-1,2-diol in the cytosol. MAR08500 (EC 1.1.1.21, 1.1.1.2), encoded by AKR7A2 or AKR1B1 or AKR1A1. MetaNetX MNXR95789.
- H+ + methylglyoxal + NADPH → D-lactaldehyde + NADP+ in the cytosol. MAR08501 (EC 1.1.1.79, 1.1.1.81), encoded by GRHPR. MetaNetX MNXR101007.
- H2O + lactaldehyde + NAD+ → 2 H+ + L-lactate + NADH in the mitochondria. MAR08506 (EC 1.2.1.3), encoded by ALDH3A2 or ALDH2 or ALDH1B1 or ALDH9A1 or ALDH7A1. MetaNetX MNXR101018. Closed in the default model.
- (R)-S-lactoylglutathione + H2O → D-lactate + GSH + H+ in the mitochondria. MAR08511 (EC 3.1.2.6), encoded by HAGH or HAGHL. KEGG R01736; MetaNetX MNXR100353.
- DHAP → methylglyoxal + Pi in the cytosol. MAR08516, encoded by AUH. Rhea 17938, 17937; KEGG R01016; MetaNetX MNXR101551.
- GAP → methylglyoxal + Pi in the cytosol. MAR08517 (EC 4.2.3.3), no gene assigned. KEGG R01016; MetaNetX MNXR101551, MNXR101552. Closed in the default model.